# Cardiolipin Biosynthesis CL(10:0/14:1(11Z)/16:1(9Z)/20:0) (PW004356)

Organism: Saccharomyces cerevisiae S288C
Source: YMDB

## Proteins
Probable 1-acyl-sn-glycerol-3-phosphate acyltransferase (SLC1, YDL052C, P33333); Glycerol-3-phosphate O-acyltransferase 1 (GPT1, YBL011W, P32784); Glycerol-3-phosphate O-acyltransferase 2 (GPT2, YKR067W, P36148); Lysophospholipid acyltransferase (ALE1, YOR175C, Q08548); CDP-diacylglycerol--glycerol-3-phosphate 3-phosphatidyltransferase (PGS1, YCL004W, P25578); Phosphatidate cytidylyltransferase (CDS1, YBR029C, P38221); Cardiolipin synthase (CRD1, YDL142C, Q07560); Lipase 5 (TGL5, YOR081C, Q12043); Lipase 4 (TGL4, YKR089C, P36165); Phosphatidylglycerophosphatase GEP4, mitochondrial (GEP4, YHR100C, P38812); Taz1p (N1NWI7); Cld1p (N1P9W4); Mitochondrial distribution and morphology protein 35 (MDM35, YKL053C-A, O60200); Mitochondrial distribution and morphology protein 10 (MDM10, YAL010C, P18409); Maintenance of mitochondrial morphology protein 1 (MMM1, YLL006W, P41800); Mitochondrial distribution and morphology protein 34 (MDM34, YGL219C, P53083); Phosphatidate cytidylyltransferase, mitochondrial (TAM41, YGR046W, P53230); Protein UPS1, mitochondrial (UPS1, YLR193C, Q05776); Lysophosphatidic acid:oleoyl-CoA acyltransferase 1 (LOA1, YPR139C, Q06508); Mitochondrial distribution and morphology protein 12 (MDM12, YOL009C, Q92328)

## Metabolites
Coenzyme A; Glycerol 3-phosphate; Pyrophosphate; LPA(16:0/0:0); Cytidine triphosphate; Palmityl-CoA; Dihydroxyacetone phosphate; Cytidine monophosphate; NADPH; NADP; hexadec-2-enoyl-CoA; palmitoyl-CoA; hydron; water; phosphate; PA(16:0/16:1(9Z)); CL(10:0/14:1(11Z)/16:1(9Z)/20:0); 1-MLCL(0:0/16:0/16:0/16:0); 2-MLCL(16:0/16:0/16:0/0:0); CDP-DG(10:0/14:1(11Z)); CDP-DG(16:1(9Z)/20:0); PA(10:0/14:1(11Z)); PGP(16:0/16:0); PG(16:0/16:0); Glycerone phosphate

## Reactions of these enzymes among the pathway's metabolites
1. PA(10:0/14:1(11Z)) + Hydrogen Ion + Cytidine triphosphate => Pyrophosphate + CDP-DG(10:0/14:1(11Z)); enzyme: Phosphatidate cytidylyltransferase (CDS1), Phosphatidate cytidylyltransferase, mitochondrial (TAM41)
2. CDP-DG(10:0/14:1(11Z)) + Glycerol 3-phosphate => PGP(16:0/16:0) + Hydrogen Ion + Cytidine monophosphate; enzyme: CDP-diacylglycerol--glycerol-3-phosphate 3-phosphatidyltransferase (PGS1)
3. PGP(16:0/16:0) + water => phosphate + PG(16:0/16:0); enzyme: Phosphatidylglycerophosphatase GEP4, mitochondrial (GEP4)
4. PG(16:0/16:0) + CDP-DG(16:1(9Z)/20:0) => Cytidine monophosphate + Hydrogen Ion + CL(10:0/14:1(11Z)/16:1(9Z)/20:0); enzyme: Cardiolipin synthase (CRD1)
5. CL(10:0/14:1(11Z)/16:1(9Z)/20:0) => 1-MLCL(0:0/16:0/16:0/16:0); enzyme: Cld1p (N1P9W4)
6. 2-MLCL(16:0/16:0/16:0/0:0) => CL(10:0/14:1(11Z)/16:1(9Z)/20:0); enzyme: Taz1p (N1NWI7)